One subsystem of AGORA2 Thermus scotoductus DSM 8553, a genome-scale metabolic model of Thermus scotoductus DSM 8553, version 2.01: 14 reactions and 8 genes.

reaction | equation | compartment | EC | gene rule | PMID
1-deoxy-D-xylulose 5-phosphate synthase | Glyceraldehyde 3-phosphate + H+ + Pyruvate -> CO2 + 1-deoxy-D-xylulose 5-phosphate | cytosol | 4.1.3.37 | dxs | -
1-deoxy-D-xylulose reductoisomerase, reversible | 1-deoxy-D-xylulose 5-phosphate + H+ + NADPH <-> 2-C-methyl-D-erythritol 4-phosphate + NADP+ | cytosol | 1.1.1.267 | dxr | -
2-C-methyl-D-erythritol 4-phosphate cytidylyltransferase | 2-C-methyl-D-erythritol 4-phosphate + CTP + H+ -> 4-(cytidine 5-diphospho)-2-C-methyl-D-erythritol + Diphosphate | cytosol | 2.7.7.60 | ispD | -
4-(cytidine 5-diphospho)-2-C-methyl-D-erythritol kinase | 4-(cytidine 5-diphospho)-2-C-methyl-D-erythritol + ATP -> 2-phospho-4-(cytidine 5-diphospho)-2-C-methyl-D-erythritol + ADP + H+ | cytosol | 2.7.1.148 | ispE | -
2-C-methyl-D-erythritol 2,4-cyclodiphosphate synthase | 2-phospho-4-(cytidine 5-diphospho)-2-C-methyl-D-erythritol -> 2-C-methyl-D-erythritol 2,4-cyclodiphosphate + CMP | cytosol | 4.6.1.12 | ispF | -
2C-methyl-D-erythritol 2,4 cyclodiphosphate dehydratase | 2-C-methyl-D-erythritol 2,4-cyclodiphosphate + NADH -> 1-hydroxy-2-methyl-2-(E)-butenyl 4-diphosphate + H2O + NAD+ | cytosol | 1.17.7.1 | ispG | -
1-hydroxy-2-methyl-2-(E)-butenyl 4-diphosphate reductase (dmpp) | 1-hydroxy-2-methyl-2-(E)-butenyl 4-diphosphate + H+ + NADH -> Dimethylallyl diphosphate + H2O + NAD+ | cytosol | 1.17.1.2 | ispH | -
4-hydroxy-3-methylbut-2-enyl diphosphate reductase (NADP), reversible | 1-hydroxy-2-methyl-2-(E)-butenyl 4-diphosphate + H+ + NADPH <-> Dimethylallyl diphosphate + H2O + NADP+ | cytosol | 1.17.1.2 | ispH | -
1-hydroxy-2-methyl-2-(E)-butenyl 4-diphosphate reductase (ipdp) | 1-hydroxy-2-methyl-2-(E)-butenyl 4-diphosphate + H+ + NADH -> H2O + Isopentenyl diphosphate + NAD+ | cytosol | 1.17.1.2 | ispH | -
geranylgeranyltranstransferase | 2-trans,6-trans,10-trans-geranylgeranyl diphosphate(3-) + Isopentenyl diphosphate -> all-trans-Pentaprenyl diphosphate + Diphosphate | cytosol | 2.5.1.81 | F604_RS0106210 | -
trans-pentaprenyltranstransferase | Isopentenyl diphosphate + all-trans-Pentaprenyl diphosphate -> all-trans-Hexaprenyl diphosphate + Diphosphate | cytosol | 2.5.1.90 | F604_RS0106210 | -
trans-hexaprenyltranstransferase | all-trans-Hexaprenyl diphosphate + Isopentenyl diphosphate -> all-trans-Heptaprenyl diphosphate + Diphosphate | cytosol | 2.5.1.30 | F604_RS0106210 | -
all-trans-Heptaprenyltransferase | all-trans-Heptaprenyl diphosphate + Isopentenyl diphosphate -> all-trans-Octaprenyl diphosphate + Diphosphate | cytosol | 2.5.1.90 | F604_RS0106210 | -
isopentenyl-diphosphateNAD(P)+ oxidoreductase | 1-hydroxy-2-methyl-2-(E)-butenyl 4-diphosphate + H+ + NADPH -> H2O + Isopentenyl diphosphate + NADP+ | cytosol | 1.17.1.2 | ispH | -

Subsystem: Terpenoid backbone biosynthesis